# Polyketide sugar unit biosynthesis - Pseudomonas sp. KUIN-1
KEGG pathway psku00523
Organism: Pseudomonas sp. KUIN-1 (Prokaryotes > Bacteria > other Gammaproteobacteria > Pseudomonas)
Derived from the reference map by orthology, which does not show that the pathway is active here.
Class: Metabolism > Metabolism of terpenoids and polyketides

dTDP-L-Rha biosynthesis, Glc-1P => dTDP-L-Rha (module M00793, complete in this genome):
Step 1: D-Glucose 1-phosphate => dTDP-glucose. dTTP + D-Glucose 1-phosphate <=> Diphosphate + dTDP-glucose (R02328, EC 2.7.7.24). Catalysed by glucose-1-phosphate thymidylyltransferase: rfbA (KUIN1_09770).
Step 2: dTDP-glucose => dTDP-4-oxo-6-deoxy-D-glucose. dTDP-glucose <=> dTDP-4-oxo-6-deoxy-D-glucose + H2O (R06513, EC 4.2.1.46). Catalysed by dTDP-glucose 4,6-dehydratase: KUIN1_49810, rfbB-1 (KUIN1_09800).
Step 3: dTDP-4-oxo-6-deoxy-D-glucose <=> dTDP-4-dehydro-beta-L-rhamnose (R06514, EC 5.1.3.13). Catalysed by dTDP-4-dehydrorhamnose 3,5-epimerase: KUIN1_49820, rfbC-1 (KUIN1_09740).
Step 4: dTDP-4-dehydro-beta-L-rhamnose => dTDP-L-rhamnose. dTDP-L-rhamnose + NADP+ <=> dTDP-4-dehydro-beta-L-rhamnose + NADPH + H+ (R02777, EC 1.1.1.133). Catalysed by dTDP-4-dehydrorhamnose reductase: KUIN1_44780, rfbD (KUIN1_09780).

Modules complete in this genome:
- dTDP-L-Rha biosynthesis, Glc-1P => dTDP-L-Rha (M00793)
